De Novo Triacylglycerol Biosynthesis TG(10:0/a-25:0/i-14:0) (SMP0105129, PW106170)

Organism: Rattus norvegicus
Category: Metabolic

Description
A triglyceride (TG, triacylglycerol, TAG, or triacylglyceride) is an ester derived from glycerol and three fatty acids. Triglycerides are the main constituents of body fat in humans and other animals, as well as vegetable fat. They are also present in the blood to enable the bidirectional transference of adipose fat and blood glucose from the liver, and are a major component of human skin oils (Wikipedia). De novo biosynthesis of triglycerides is also known as the phosphatidic acid pathway, and it is mainly associated with the liver and adipose tissue. All membrane-localized enzymes are coloured dark green in the image. First, dihydroxyacetone phosphate (or glycerone phosphate) from glycolysis is used by the cytosolic enzyme glycerol-3-phosphate dehydrogenase [NAD(+)] to synthesize sn-glycerol 3-phosphate. Second, the mitochondrial outer membrane enzyme glycerol-3-phosphate acyltransferase esterifies an acyl-group to the sn-1 position of sn-glycerol 3-phosphate to form 1-acyl-sn-glycerol 3-phosphate (lysophosphatidic acid or LPA). The next three steps are localized to the endoplasmic reticulum membrane. The enzyme 1-acyl-sn-glycerol-3-phosphate acyltransferase converts LPA into phosphatidic acid (1,2-diacyl-sn-glycerol 3-phosphate) by esterifying an acyl-group to the sn-2 position of the glycerol backbone. Next, magnesium-dependent phosphatidate phosphatase catalyzes the conversion of phosphatidic acid into diacylglycerol. Last, the enzyme diacylglycerol O-acyltransferase synthesizes triacylglycerol from diacylglycerol and a fatty acyl-CoA.

Reactions
1. NADH + Dihydroxyacetone phosphate + Hydrogen Ion => NAD + Glycerol 3-phosphate; enzyme: Glycerol-3-phosphate dehydrogenase [NAD(+)], cytoplasmic (Gpd1l)
2. Decanoyl-CoA + Glycerol 3-phosphate => Coenzyme A + LPA(10:0/0:0); enzyme: Glycerol-3-phosphate acyltransferase 2, mitochondrial (Gpat2)
3. Transport: LPA(10:0/0:0) [Mitochondrial Outer Membrane] => LPA(10:0/0:0) [Endoplasmic Reticulum Membrane]
4. Anteisopentacosanoyl-CoA + LPA(10:0/0:0) => Coenzyme A + PA(10:0/a-25:0); enzyme: 1-acylglycerol-3-phosphate O-acyltransferase 1
5. Water + PA(10:0/a-25:0) => DG(10:0/a-25:0/0:0) + Phosphate; enzyme: Lipin 2
6. Isotetradecanoyl-CoA + DG(10:0/a-25:0/0:0) => Coenzyme A + TG(10:0/a-25:0/i-14:0); enzyme: Diacylglycerol O-acyltransferase (Dgat1)

Linked pathways
Glycolysis via Dihydroxyacetone phosphate

Proteins
Glycerol-3-phosphate dehydrogenase [NAD(+)] (Gpd1l, D3ZAP9); Glycerol-3-phosphate acyltransferase 2, mitochondrial (Gpat2, D3ZI76); 1-acylglycerol-3-phosphate O-acyltransferase 1; Lipin 2; Diacylglycerol O-acyltransferase 1 (Dgat1, Q9ERM3)

Metabolites
Anteisopentacosanoyl-CoA; Coenzyme A; DG(10:0/a-25:0/0:0); Decanoyl-CoA; Dihydroxyacetone phosphate; Glycerol 3-phosphate; Hydrogen Ion; Isotetradecanoyl-CoA; LPA(10:0/0:0); NAD; NADH; PA(10:0/a-25:0); Phosphate; TG(10:0/a-25:0/i-14:0); Water